One subsystem of Recon 2.2 (macsbio/efmviz), a genome-scale metabolic model of an organism or community that the file does not name: 274 reactions and 10 genes (part 1 of 2).

1. AMP transporter, endoplasmic reticulum
   ->
   Note: NOTES: diffusion NJ

2. ADP/ATP transporter, endoplasmic reticulum, EC 2.7.4.6
   ->

3. AMP/ATP transporter, endoplasmic reticulum
   ->

4. CO2 endoplasmic reticular transport via diffusion
   ->

5. COA transporter, endoplasmic reticulum
   ->
   Note: NOTES: diffusion NJ

6. diacylglycerol ER export
   diglyceride [endoplasmic reticulum] -> diglyceride [cytoplasm]

7. FADH2 transporter, endoplasmic reticulum
   ->
   Note: NOTES: diffusion - but unidirectional uptake into ER (to avoid loops w/ NAD/NADP) NJ

8. FAD transporter, endoplasmic reticulum
   ->
   Note: NOTES: diffusion - but unidirectional output from ER (to avoid loops w/ NAD/NADP) NJ

9. glucosaminyl-acylphosphatidylinositol ER flippase
   N-acetyl-D-glucosaminylphosphatidylinositol [cytoplasm] -> N-acetyl-D-glucosaminylphosphatidylinositol [endoplasmic reticulum]

10. glucuronate endoplasmic reticular transport
   D-glucuronate [cytoplasm] -> D-glucuronate [endoplasmic reticulum]

11. gulonolactone endoplasmic reticular transport
   L-gulono-1,4-lactone [cytoplasm] -> L-gulono-1,4-lactone [endoplasmic reticulum]

12. L-gulonate endoplasmic reticular export
   L-gulonate [endoplasmic reticulum] -> L-gulonate [cytoplasm]

13. H2O endoplasmic reticulum transport
   ->

14. H transporter, endoplasmic reticulum
   ->
   Note: NOTES: diffusion NJ

15. mannose efflux from endoplasmic reticulum
   D-mannose [endoplasmic reticulum] -> D-mannose [cytoplasm]

16. NADH transporter, endoplasmic reticulum
   ->
   Note: NOTES: diffusion - but unidirectional uptake into ER (to avoid loops w/ NAD/NADP) NJ

17. NADPH transporter, endoplasmic reticulum
   ->
   Note: NOTES: diffusion - but unidirectional uptake into ER (to avoid loops w/ NAD/NADP) NJ

18. NADP transporter, endoplasmic reticulum
   ->
   Note: NOTES: diffusion - but unidirectional output from ER (to avoid loops w/ NAD/NADP) NJ

19. NAD transporter, endoplasmic reticulum
   ->
   Note: NOTES: diffusion - but unidirectional output from ER (to avoid loops w/ NAD/NADP) NJ

20. O2  transport, endoplasmic reticulum
   ->

21. phosphate transport, endoplasmic reticulum
   ->
   Genes: HGNC:4061

22. Diphosphate transporter, endoplasmic reticulum
   ->
   Note: NOTES: diffusion NJ

23. retinoyl glucuronide efflux (13-cis) from ER
   1-O-all-trans-retinoyl-beta-glucuronic acid [endoplasmic reticulum] -> 1-O-all-trans-retinoyl-beta-glucuronic acid [cytoplasm]

24. retinoyl glucuronide efflux (13-cis)
   1-O-all-trans-retinoyl-beta-glucuronic acid [cytoplasm] -> 1-O-all-trans-retinoyl-beta-glucuronic acid [extracellular space]

25. retinoyl glucuronide efflux from ER
   1-O-all-trans-retinoyl-beta-glucuronic acid [endoplasmic reticulum] -> 1-O-all-trans-retinoyl-beta-glucuronic acid [cytoplasm]

26. retinoic acid transport in ER
   all-trans-retinoate [cytoplasm] -> all-trans-retinoate [endoplasmic reticulum]

27. retinoic acid transport in ER (13-cis)
   isotretinoin [cytoplasm] -> isotretinoin [endoplasmic reticulum]

28. trimethyl-L-lysine transport (ER to cytosol)
   N(6),N(6),N(6)-trimethyl-L-lysine [endoplasmic reticulum] -> N(6),N(6),N(6)-trimethyl-L-lysine [cytoplasm]

29. UMP transport (ER), EC 2.7.4.14
   ->

30. Transport reaction
   myo-inositol [cytoplasm] -> myo-inositol [endoplasmic reticulum]

31. Drug/Metabolite Transporter (DMT) TCDB:2.A.7.12.7
   UDP-N-acetyl-alpha-D-glucosamine(2-) [cytoplasm] -> UDP-N-acetyl-alpha-D-glucosamine(2-) [endoplasmic reticulum]
   Genes: HGNC:11023
   Note: NOTES: UGLCNACtg but different compartment

32. Postulated transport reaction
   ->

33. Transport reaction
   arachidonate [lysosome] -> arachidonate [endoplasmic reticulum]

34. intracellular transport
   arachidonate [endoplasmic reticulum] -> arachidonate [cytoplasm]
   Note: NOTES: unknown mechanism, presumed diffusion NJ

35. intracellular transport
   arachidonate [cytoplasm] -> arachidonate [endoplasmic reticulum]
   Note: NOTES: unknown mechanism, presumed diffusion NJ

36. Utilized transport
   arachidonate [endoplasmic reticulum] + (R)-carnitine [cytoplasm] -> arachidonate [cytoplasm] + (R)-carnitine [endoplasmic reticulum]

37. Utilized transport
   arachidonate [cytoplasm] + (R)-carnitine [endoplasmic reticulum] -> arachidonate [endoplasmic reticulum] + (R)-carnitine [cytoplasm]

38. Active transport
   (R)-carnitine [cytoplasm] -> (R)-carnitine [endoplasmic reticulum]

39. Utilized transport
   (R)-carnitine [endoplasmic reticulum] + palmitate [cytoplasm] -> (R)-carnitine [cytoplasm] + palmitate [endoplasmic reticulum]

40. Mitochondrial Carrier (MC) TCDB:2.A.29.8.3
   O-acetyl-L-carnitine [endoplasmic reticulum] + (R)-carnitine [cytoplasm] -> O-acetyl-L-carnitine [cytoplasm] + (R)-carnitine [endoplasmic reticulum]
   Genes: HGNC:1421

41. Mitochondrial Carrier (MC) TCDB:2.A.29.8.3
   O-acetyl-L-carnitine [cytoplasm] + (R)-carnitine [endoplasmic reticulum] -> O-acetyl-L-carnitine [endoplasmic reticulum] + (R)-carnitine [cytoplasm]
   Genes: HGNC:1421

42. Facilitated diffusion
   (R)-carnitine [cytoplasm] + O-palmitoyl-L-carnitine [endoplasmic reticulum] -> (R)-carnitine [endoplasmic reticulum] + O-palmitoyl-L-carnitine [cytoplasm]

43. Utilized transport
   (R)-carnitine [endoplasmic reticulum] + oleate [cytoplasm] -> (R)-carnitine [cytoplasm] + oleate [endoplasmic reticulum]

44. Facilitated diffusion
   O-palmitoleoylcarnitine [endoplasmic reticulum] + (R)-carnitine [cytoplasm] -> (R)-carnitine [endoplasmic reticulum] + O-palmitoleoylcarnitine [cytoplasm]

45. Utilized transport
   (R)-carnitine [endoplasmic reticulum] + all-cis-octadeca-6,9,12,15-tetraenoic acid [cytoplasm] -> (R)-carnitine [cytoplasm] + all-cis-octadeca-6,9,12,15-tetraenoic acid [endoplasmic reticulum]

46. Facilitated diffusion
   O-linoelaidylcarnitine [endoplasmic reticulum] + (R)-carnitine [cytoplasm] -> (R)-carnitine [endoplasmic reticulum] + O-linoelaidylcarnitine [cytoplasm]

47. Utilized transport
   (R)-carnitine [endoplasmic reticulum] + linoleate [cytoplasm] -> (R)-carnitine [cytoplasm] + linoleate [endoplasmic reticulum]

48. Facilitated diffusion
   O-malonylcarnitine [endoplasmic reticulum] + (R)-carnitine [cytoplasm] -> O-malonylcarnitine [cytoplasm] + (R)-carnitine [endoplasmic reticulum]

49. Facilitated diffusion
   O-malonylcarnitine [cytoplasm] + (R)-carnitine [endoplasmic reticulum] -> O-malonylcarnitine [endoplasmic reticulum] + (R)-carnitine [cytoplasm]

50. Utilized transport
   (R)-carnitine [cytoplasm] + gamma-linolenate [endoplasmic reticulum] -> (R)-carnitine [endoplasmic reticulum] + gamma-linolenate [cytoplasm]

51. Utilized transport
   (R)-carnitine [endoplasmic reticulum] + palmitoleate [cytoplasm] -> (R)-carnitine [cytoplasm] + palmitoleate [endoplasmic reticulum]

52. Utilized transport
   (R)-carnitine [cytoplasm] + alpha-linolenate [endoplasmic reticulum] -> (R)-carnitine [endoplasmic reticulum] + alpha-linolenate [cytoplasm]

53. Active transport
   (R)-carnitine [endoplasmic reticulum] -> (R)-carnitine [cytoplasm]

54. Utilized transport
   all-cis-icosa-8,11,14-trienoate [endoplasmic reticulum] + (R)-carnitine [cytoplasm] -> (R)-carnitine [endoplasmic reticulum] + all-cis-icosa-8,11,14-trienoate [cytoplasm]

55. Facilitated diffusion
   (R)-carnitine [endoplasmic reticulum] + O-palmitoyl-L-carnitine [cytoplasm] -> (R)-carnitine [cytoplasm] + O-palmitoyl-L-carnitine [endoplasmic reticulum]

56. Utilized transport
   (R)-carnitine [cytoplasm] + palmitate [endoplasmic reticulum] -> (R)-carnitine [endoplasmic reticulum] + palmitate [cytoplasm]

57. Facilitated diffusion
   (R)-carnitine [endoplasmic reticulum] + O-palmitoleoylcarnitine [cytoplasm] -> O-palmitoleoylcarnitine [endoplasmic reticulum] + (R)-carnitine [cytoplasm]

58. Utilized transport
   (R)-carnitine [cytoplasm] + oleate [endoplasmic reticulum] -> (R)-carnitine [endoplasmic reticulum] + oleate [cytoplasm]

59. Facilitated diffusion
   (R)-carnitine [endoplasmic reticulum] + O-linoelaidylcarnitine [cytoplasm] -> O-linoelaidylcarnitine [endoplasmic reticulum] + (R)-carnitine [cytoplasm]

60. Utilized transport
   (R)-carnitine [cytoplasm] + all-cis-octadeca-6,9,12,15-tetraenoic acid [endoplasmic reticulum] -> (R)-carnitine [endoplasmic reticulum] + all-cis-octadeca-6,9,12,15-tetraenoic acid [cytoplasm]

61. Utilized transport
   (R)-carnitine [cytoplasm] + linoleate [endoplasmic reticulum] -> (R)-carnitine [endoplasmic reticulum] + linoleate [cytoplasm]

62. Utilized transport
   (R)-carnitine [cytoplasm] + palmitoleate [endoplasmic reticulum] -> (R)-carnitine [endoplasmic reticulum] + palmitoleate [cytoplasm]

63. Transport of octadecenoyl coA into the enterocytes
   oleate [cytoplasm] -> oleate [endoplasmic reticulum]
   Genes: HGNC:3555
   Evidence: PMID 9054409, 20522896, 19280719
   Note: NOTES: crystal structure of LFAB revealed 2 binding sites (in contrast to IFAB which has 1:1 stoichiometry) for oleate (PMID: 9054409). LFAB is expressed in liver, kidney, intestine, pancreas, stomach and lung (PMCID: PMC2670638). Once the long chain fatty acids enter the enterocytes, bind to the FABP reversibly, for transport into the E.R. to reconstitute triacylglycerols (PMID: 20522896, PMID: 19280719).

64. Transport of octadecenoyl coA into the enterocytes
   oleate [endoplasmic reticulum] -> oleate [cytoplasm]
   Genes: HGNC:3555
   Evidence: PMID 9054409, 20522896, 19280719
   Note: NOTES: crystal structure of LFAB revealed 2 binding sites (in contrast to IFAB which has 1:1 stoichiometry) for oleate (PMID: 9054409). LFAB is expressed in liver, kidney, intestine, pancreas, stomach and lung (PMCID: PMC2670638). Once the long chain fatty acids enter the enterocytes, bind to the FABP reversibly, for transport into the E.R. to reconstitute triacylglycerols (PMID: 20522896, PMID: 19280719).

65. palmitate ER export
   palmitate [endoplasmic reticulum] -> palmitate [cytoplasm]

66. Transport reaction
   palmitate [lysosome] -> palmitate [endoplasmic reticulum]

67. Postulated transport reaction
   aldehydo-N-acetyl-D-mannosamine [endoplasmic reticulum] -> aldehydo-N-acetyl-D-mannosamine [extracellular space]

68. solute carrier family 27 (fatty acid transporter), member 5  TCDB:4.C.1.1.5 TCDB:4.C.1.1.8
   stearate [lysosome] -> stearate [endoplasmic reticulum]
   Genes: HGNC:10999

69. Transport reaction
   3alpha,7alpha-dihydroxy-5beta-cholestan-26-oic acid [cytoplasm] -> 3alpha,7alpha-dihydroxy-5beta-cholestan-26-oic acid [endoplasmic reticulum]

70. Transport reaction
   3alpha,7alpha,12alpha-trihydroxy-5beta-cholestan-26-oic acid [cytoplasm] -> 3alpha,7alpha,12alpha-trihydroxy-5beta-cholestan-26-oic acid [endoplasmic reticulum]

71. Vesicular transport
   palmitoleate [lysosome] -> palmitoleate [endoplasmic reticulum]

72. ATP-binding Cassette (ABC) TCDB:3.A.1.208.8
   taurolithocholic acid sulfate(2-) [cytoplasm] -> taurolithocholic acid sulfate(2-) [extracellular space]
   Genes: HGNC:51

73. Utilized transport
   ->

74. Utilized transport
   ->

75. AMP transporter, endoplasmic reticulum
   ->
   Note: NOTES: diffusion NJ

76. ADP/ATP transporter, endoplasmic reticulum, EC 2.7.4.6
   ->

77. AMP/ATP transporter, endoplasmic reticulum
   ->

78. CO2 endoplasmic reticular transport via diffusion
   ->

79. COA transporter, endoplasmic reticulum
   ->
   Note: NOTES: diffusion NJ

80. H2O endoplasmic reticulum transport
   ->

81. H transporter, endoplasmic reticulum
   ->
   Note: NOTES: diffusion NJ

82. O2  transport, endoplasmic reticulum
   ->

83. phosphate transport, endoplasmic reticulum
   ->
   Genes: HGNC:4061

84. Diphosphate transporter, endoplasmic reticulum
   ->
   Note: NOTES: diffusion NJ

85. UMP transport (ER), EC 2.7.4.14
   ->

86. Postulated transport reaction
   ->

87. Utilized transport
   ->

88. Utilized transport
   ->

89. 11-deoxycortisol intracellular transport
   11-deoxycortisol [cytoplasm] -> 11-deoxycortisol [endoplasmic reticulum]
   Note: NOTES: unknown mechanism NJ

90. 11-deoxycortisol intracellular transport
   11-deoxycortisol [endoplasmic reticulum] -> 11-deoxycortisol [cytoplasm]
   Note: NOTES: unknown mechanism NJ

91. 11-deoxycorticosterone intracellular transport
   11-deoxycorticosterone [cytoplasm] -> 11-deoxycorticosterone [endoplasmic reticulum]
   Note: NOTES: unknown mechanism NJ

92. 11-deoxycorticosterone intracellular transport
   11-deoxycorticosterone [endoplasmic reticulum] -> 11-deoxycorticosterone [cytoplasm]
   Note: NOTES: unknown mechanism NJ

93. 4-methylpentanal transport (ER)
   4-methylpentanal [cytoplasm] -> 4-methylpentanal [endoplasmic reticulum]

94. 4-methylpentanal transport (ER)
   4-methylpentanal [endoplasmic reticulum] -> 4-methylpentanal [cytoplasm]

95. glucuronidated compound transport
   5alpha-Dihydrotestosterone glucuronide [cytoplasm] -> 5alpha-Dihydrotestosterone glucuronide [endoplasmic reticulum]
   Note: NOTES: unknown mechanism, however glucuronidated metabolites need to get out of the cell NJ

96. glucuronidated compound transport
   5alpha-Dihydrotestosterone glucuronide [endoplasmic reticulum] -> 5alpha-Dihydrotestosterone glucuronide [cytoplasm]
   Note: NOTES: unknown mechanism, however glucuronidated metabolites need to get out of the cell NJ

97. 5 alpha dihydrotesterone intracellular transport
   17beta-hydroxy-5alpha-androstan-3-one [endoplasmic reticulum] -> 17beta-hydroxy-5alpha-androstan-3-one [cytoplasm]
   Evidence: PMID 12770731
   Note: NOTES: specific mechanism not known, proton dependence for trans-mit transport has been suggested, however directionality and stoichiometry has not yet been elucidated. see PMID: 12770731 and others NJ

98. 5 alpha dihydrotesterone intracellular transport
   17beta-hydroxy-5alpha-androstan-3-one [cytoplasm] -> 17beta-hydroxy-5alpha-androstan-3-one [endoplasmic reticulum]
   Evidence: PMID 12770731
   Note: NOTES: specific mechanism not known, proton dependence for trans-mit transport has been suggested, however directionality and stoichiometry has not yet been elucidated. see PMID: 12770731 and others NJ

99. hydroxylated testosterone transport
   6beta-hydroxytestosterone [cytoplasm] -> 6beta-hydroxytestosterone [endoplasmic reticulum]
   Note: NOTES: unknown mechanism, inactivated testosterone transport to get out of cell NJ

100. hydroxylated testosterone transport
   6beta-hydroxytestosterone [endoplasmic reticulum] -> 6beta-hydroxytestosterone [cytoplasm]
   Note: NOTES: unknown mechanism, inactivated testosterone transport to get out of cell NJ

101. cholesterol precursor intracellular transport
   cholesta-5,7-dien-3beta-ol [endoplasmic reticulum] -> cholesta-5,7-dien-3beta-ol [cytoplasm]
   Evidence: PMID 12770731
   Note: NOTES: specific mechanism not known, proton dependence for trans-mit transport has been suggested, however directionality and stoichiometry has not yet been elucidated. see PMID: 12770731 and others NJ

102. cholesterol precursor intracellular transport
   cholesta-5,7-dien-3beta-ol [cytoplasm] -> cholesta-5,7-dien-3beta-ol [endoplasmic reticulum]
   Evidence: PMID 12770731
   Note: NOTES: specific mechanism not known, proton dependence for trans-mit transport has been suggested, however directionality and stoichiometry has not yet been elucidated. see PMID: 12770731 and others NJ

103. acetaldehyde reversible transport (ER)
   acetaldehyde [endoplasmic reticulum] -> acetaldehyde [cytoplasm]

104. acetaldehyde reversible transport (ER)
   acetaldehyde [cytoplasm] -> acetaldehyde [endoplasmic reticulum]

105. acetyl-coa transport
   acetyl-CoA(4-) [cytoplasm] -> acetyl-CoA(4-) [endoplasmic reticulum]
   Genes: HGNC:95
   Evidence: PMID 12739170
   Note: NOTES: transport between cytosol and Golgi/ER presumed presumed facilitated transport, but unknown co-substrates, see PMID: 12739170, Hirabayashi et al NJ changed name from ACCOArt to ACCOAtr for consistency - NCD

106. acetyl-coa transport
   acetyl-CoA(4-) [endoplasmic reticulum] -> acetyl-CoA(4-) [cytoplasm]
   Genes: HGNC:95
   Evidence: PMID 12739170
   Note: NOTES: transport between cytosol and Golgi/ER presumed presumed facilitated transport, but unknown co-substrates, see PMID: 12739170, Hirabayashi et al NJ changed name from ACCOArt to ACCOAtr for consistency - NCD

107. glucuronidated compound transport
   3alpha-hydroxy-5beta-androstan-17-one 3-glucosiduronic acid [cytoplasm] -> 3alpha-hydroxy-5beta-androstan-17-one 3-glucosiduronic acid [endoplasmic reticulum]
   Note: NOTES: unknown mechanism, however glucuronidated metabolites need to get out of the cell NJ

108. glucuronidated compound transport
   3alpha-hydroxy-5beta-androstan-17-one 3-glucosiduronic acid [endoplasmic reticulum] -> 3alpha-hydroxy-5beta-androstan-17-one 3-glucosiduronic acid [cytoplasm]
   Note: NOTES: unknown mechanism, however glucuronidated metabolites need to get out of the cell NJ

109. S-Adenosyl-L-homocysteine intracellular diffusion
   S-adenosyl-L-homocysteine [cytoplasm] -> S-adenosyl-L-homocysteine [endoplasmic reticulum]

110. S-Adenosyl-L-homocysteine intracellular diffusion
   S-adenosyl-L-homocysteine [endoplasmic reticulum] -> S-adenosyl-L-homocysteine [cytoplasm]

111. S-Adenosyl-L-methionine intracellular diffusion
   S-adenosyl-L-methionine [cytoplasm] -> S-adenosyl-L-methionine [endoplasmic reticulum]

112. S-Adenosyl-L-methionine intracellular diffusion
   S-adenosyl-L-methionine [endoplasmic reticulum] -> S-adenosyl-L-methionine [cytoplasm]

113. glucuronidated compound transport (ER)
   androsterone 3-glucosiduronic acid [cytoplasm] -> androsterone 3-glucosiduronic acid [endoplasmic reticulum]

114. glucuronidated compound transport (ER)
   androsterone 3-glucosiduronic acid [endoplasmic reticulum] -> androsterone 3-glucosiduronic acid [cytoplasm]

115. androsterone intracellular transport
   androsterone [endoplasmic reticulum] -> androsterone [cytoplasm]
   Evidence: PMID 12770731
   Note: NOTES: specific mechanism not known, proton dependence for trans-mit transport has been suggested, however directionality and stoichiometry has not yet been elucidated. see PMID: 12770731 and others NJ

116. androsterone intracellular transport
   androsterone [cytoplasm] -> androsterone [endoplasmic reticulum]
   Evidence: PMID 12770731
   Note: NOTES: specific mechanism not known, proton dependence for trans-mit transport has been suggested, however directionality and stoichiometry has not yet been elucidated. see PMID: 12770731 and others NJ

117. Asn-X-Ser/Thr transport (from ER to lysosome)
   protein-linked asparagine residue (N-glycosylation site) [endoplasmic reticulum] -> protein-linked asparagine residue (N-glycosylation site) [lysosome]

118. Asn-X-Ser/Thr transport (from ER to lysosome)
   protein-linked asparagine residue (N-glycosylation site) [lysosome] -> protein-linked asparagine residue (N-glycosylation site) [endoplasmic reticulum]

119. glucuronidated compound transport
   bis(beta-glucosyluronate)bilirubin [cytoplasm] -> bis(beta-glucosyluronate)bilirubin [endoplasmic reticulum]
   Note: NOTES: unknown mechanism, however glucuronidated metabolites need to get out of the cell NJ

120. glucuronidated compound transport
   bis(beta-glucosyluronate)bilirubin [endoplasmic reticulum] -> bis(beta-glucosyluronate)bilirubin [cytoplasm]
   Note: NOTES: unknown mechanism, however glucuronidated metabolites need to get out of the cell NJ

121. glucuronidated compound transport
   mono(glucosyluronic acid)bilirubin(2-) [cytoplasm] -> mono(glucosyluronic acid)bilirubin(2-) [endoplasmic reticulum]
   Note: NOTES: unknown mechanism, however glucuronidated metabolites need to get out of the cell NJ

122. glucuronidated compound transport
   mono(glucosyluronic acid)bilirubin(2-) [endoplasmic reticulum] -> mono(glucosyluronic acid)bilirubin(2-) [cytoplasm]
   Note: NOTES: unknown mechanism, however glucuronidated metabolites need to get out of the cell NJ

123. lipid, flip-flop intracellular transport
   bilirubin(2-) [cytoplasm] -> bilirubin(2-) [endoplasmic reticulum]
   Evidence: PMID 12840657
   Note: NOTES: cholesterol precursor, transport by "diffusion" -> actually beleived to be flip-flop mechanism (PMID: 12840657). NJ

124. lipid, flip-flop intracellular transport
   bilirubin(2-) [endoplasmic reticulum] -> bilirubin(2-) [cytoplasm]
   Evidence: PMID 12840657
   Note: NOTES: cholesterol precursor, transport by "diffusion" -> actually beleived to be flip-flop mechanism (PMID: 12840657). NJ

125. Resistance-Nodulation-Cell Division (RND) TCDB:2.A.65.1.1
   bilirubin(2-) [cytoplasm] -> bilirubin(2-) [endoplasmic reticulum]
   Genes: HGNC:2295

126. Resistance-Nodulation-Cell Division (RND) TCDB:2.A.65.1.1
   bilirubin(2-) [endoplasmic reticulum] -> bilirubin(2-) [cytoplasm]
   Genes: HGNC:2295

127. Benzene transporter, endoplasmic reticulum
   benzoate [cytoplasm] -> benzoate [endoplasmic reticulum]
   Note: NOTES: diffusion NJ

128. Benzene transporter, endoplasmic reticulum
   benzoate [endoplasmic reticulum] -> benzoate [cytoplasm]
   Note: NOTES: diffusion NJ

129. carbamoyl phosphate transport, endoplasmic reticulum
   carbamoyl phosphate(2-) [cytoplasm] -> carbamoyl phosphate(2-) [endoplasmic reticulum]

130. carbamoyl phosphate transport, endoplasmic reticulum
   carbamoyl phosphate(2-) [endoplasmic reticulum] -> carbamoyl phosphate(2-) [cytoplasm]

131. ceramide transport protein
   N-acylsphingosine [cytoplasm] -> N-acylsphingosine [endoplasmic reticulum]
   Genes: HGNC:2205
   Note: NOTES: non-vesicular intracellular transport of ceramide

132. ceramide transport protein
   N-acylsphingosine [endoplasmic reticulum] -> N-acylsphingosine [cytoplasm]
   Genes: HGNC:2205
   Note: NOTES: non-vesicular intracellular transport of ceramide

133. ceramide transport protein
   D-glucosyl-N-acylsphingosine [cytoplasm] -> D-glucosyl-N-acylsphingosine [endoplasmic reticulum]
   Genes: HGNC:2205
   Note: NOTES: non-vesicular intracellular transport of glucocerebroside

134. ceramide transport protein
   D-glucosyl-N-acylsphingosine [endoplasmic reticulum] -> D-glucosyl-N-acylsphingosine [cytoplasm]
   Genes: HGNC:2205
   Note: NOTES: non-vesicular intracellular transport of glucocerebroside

135. choline intracellular transport
   choline [endoplasmic reticulum] -> choline [cytoplasm]
   Note: NOTES: unknown mechanism NJ

136. choline intracellular transport
   choline [cytoplasm] -> choline [endoplasmic reticulum]
   Note: NOTES: unknown mechanism NJ

137. cortisol intracellular transport
   cortisol [cytoplasm] -> cortisol [endoplasmic reticulum]
   Note: NOTES: unknown mechanism NJ

138. cortisol intracellular transport
   cortisol [endoplasmic reticulum] -> cortisol [cytoplasm]
   Note: NOTES: unknown mechanism NJ

139. corticosterone intracellular transport
   corticosterone [cytoplasm] -> corticosterone [endoplasmic reticulum]
   Note: NOTES: unknown mechanism NJ

140. corticosterone intracellular transport
   corticosterone [endoplasmic reticulum] -> corticosterone [cytoplasm]
   Note: NOTES: unknown mechanism NJ

141. Dehydroepiandrosterone transport, EC 2.8.2.2
   dehydroepiandrosterone [endoplasmic reticulum] -> dehydroepiandrosterone [cytoplasm]

142. Dehydroepiandrosterone transport, EC 2.8.2.2
   dehydroepiandrosterone [cytoplasm] -> dehydroepiandrosterone [endoplasmic reticulum]

143. xenobiotic transport
   hydroxylated ebastine [endoplasmic reticulum] -> hydroxylated ebastine [cytoplasm]
   Note: NOTES: unknown mechanism, related cyp P450 metabolism reactions NJ

144. xenobiotic transport
   hydroxylated ebastine [cytoplasm] -> hydroxylated ebastine [endoplasmic reticulum]
   Note: NOTES: unknown mechanism, related cyp P450 metabolism reactions NJ

145. xenobiotic transport
   Ebastine [endoplasmic reticulum] -> Ebastine [cytoplasm]
   Note: NOTES: unknown mechanism, related cyp P450 metabolism reactions NJ

146. xenobiotic transport
   Ebastine [cytoplasm] -> Ebastine [endoplasmic reticulum]
   Note: NOTES: unknown mechanism, related cyp P450 metabolism reactions NJ

147. glucuronidated compound transport
   17beta-estradiol 3-glucosiduronic acid [cytoplasm] -> 17beta-estradiol 3-glucosiduronic acid [endoplasmic reticulum]
   Note: NOTES: unknown mechanism, however glucuronidated metabolites need to get out of the cell NJ

148. glucuronidated compound transport
   17beta-estradiol 3-glucosiduronic acid [endoplasmic reticulum] -> 17beta-estradiol 3-glucosiduronic acid [cytoplasm]
   Note: NOTES: unknown mechanism, however glucuronidated metabolites need to get out of the cell NJ

149. estradiol intracellular transport
   17beta-estradiol [endoplasmic reticulum] -> 17beta-estradiol [cytoplasm]
   Evidence: PMID 12770731
   Note: NOTES: specific mechanism not known, proton dependence for trans-mit transport has been suggested, however directionality and stoichiometry has not yet been elucidated. see PMID: 12770731 and others NJ

150. estradiol intracellular transport
   17beta-estradiol [cytoplasm] -> 17beta-estradiol [endoplasmic reticulum]
   Evidence: PMID 12770731
   Note: NOTES: specific mechanism not known, proton dependence for trans-mit transport has been suggested, however directionality and stoichiometry has not yet been elucidated. see PMID: 12770731 and others NJ

151. glucuronidated compound transport
   16-Glucuronide-estriol [cytoplasm] -> 16-Glucuronide-estriol [endoplasmic reticulum]
   Note: NOTES: unknown mechanism, however glucuronidated metabolites need to get out of the cell NJ

Subsystem: Transport, endoplasmic reticular